Ascorbate and aldarate metabolism in Lactobacillus sp. HMSC073B09
Subsystem of Lactobacillus sp. HMSC073B09 (Tjmoutinho/Lactobacillus), a genome-scale metabolic model of Lactobacillus sp. HMSC073B09. It holds 3 reactions and 4 genes.
The model file names no subsystems; reactions are grouped by the subsystem or pathway that their identifiers have in BiGG, VMH, KEGG or MetaCyc, so a group may be only a fragment of its pathway.

- D-Mucic acid => H2O + 5-Dehydro-4-deoxy-D-glucarate in the cytosol. galactarate hydro-lyase (5-dehydro-4-deoxy-D-glucarate-forming) (EC 4.2.1.42), encoded by 1739438_._3_._peg_._2117.
- H2O + L-Ascorbate 6-phosphate => 3-keto-L-gulonate-6-phosphate in the cytosol. L-ascorbate 6-phosphate lactonase (EC 3.1.1.-), encoded by 1739438_._3_._peg_._1496 or 1739438_._3_._peg_._909.
- Phosphate + H+ + GDP-L-galactose <=> GDP + L-Galactose 1-phosphate in the cytosol. rxn07493 (EC 2.7.7.-, 2.7.7.69), encoded by 1739438_._3_._peg_._237.